AGORA2 Acinetobacter baumannii AB 2008 15 45: Purine synthesis
Organism: Acinetobacter baumannii AB 2008 15 45
12 reactions and 11 genes.

- N6-(1,2-Dicarboxyethyl)-AMP ⇌ AMP + Fumarate in the cytosol. adenylsuccinate lyase (EC 4.3.2.2), encoded by B752_RS0106555.
- (S)-2-[5-Amino-1-(5-phospho-D-ribosyl)imidazole-4-carboxamido]succinate ⇌ 5-Amino-1-(5-Phospho-D-ribosyl)imidazole-4-carboxamide + Fumarate in the cytosol. adenylosuccinate lyase (EC 4.3.2.2), encoded by B752_RS0106555.
- 10-Formyltetrahydrofolate + 5-Amino-1-(5-Phospho-D-ribosyl)imidazole-4-carboxamide ⇌ 5-Formamido-1-(5-phospho-D-ribosyl)imidazole-4-carboxamide + 5,6,7,8-Tetrahydrofolate in the cytosol. Phosphoribosylaminoimidazolecarboxamide Formyltransferase (EC 2.1.2.3), encoded by 1221256.3.2402_12.peg.
- H2O + IMP ⇌ 5-Formamido-1-(5-phospho-D-ribosyl)imidazole-4-carboxamide in the cytosol. IMP Cyclohydrolase (EC 2.1.2.3, 3.5.4.10), encoded by 1221256.3.2402_12.peg.
- L-glutamine + H2O + 5-Phospho-alpha-D-ribose 1-diphosphate → L-glutamate + Diphosphate + 5-Phospho-beta-D-ribosylamine in the cytosol. Glutamine Phosphoribosyldiphosphate Amidotransferase (EC 2.4.2.14), encoded by 1221256.3.2602.peg.
- ATP + Glycine + 5-Phospho-beta-D-ribosylamine → ADP + N1-(5-Phospho-D-ribosyl)glycinamide + H+ + phosphate in the cytosol. phosphoribosylglycinamide synthetase (EC 6.3.4.13), encoded by 1221256.3.2403.peg.
- 10-Formyltetrahydrofolate + N1-(5-Phospho-D-ribosyl)glycinamide → N2-Formyl-N1-(5-phospho-D-ribosyl)glycinamide + H+ + 5,6,7,8-Tetrahydrofolate in the cytosol. phosphoribosylglycinamide formyltransferase, irreversible (EC 2.1.2.2), encoded by 1221256.3.122_4.peg or 1221256.3.2490_3.peg.
- ATP + N2-Formyl-N1-(5-phospho-D-ribosyl)glycinamide + L-glutamine + H2O → ADP + 2-(Formamido)-N1-(5-phospho-D-ribosyl)acetamidine + L-glutamate + H+ + phosphate in the cytosol. Phosphoribosylformylglycinamidine Synthase (EC 6.3.5.3), encoded by 1221256.3.1127_5_6.peg or 1221256.3.1127_5_6.peg.
- ATP + 2-(Formamido)-N1-(5-phospho-D-ribosyl)acetamidine → ADP + 5-amino-1-(5-phospho-D-ribosyl)imidazole + 2 H+ + phosphate in the cytosol. phosphoribosylaminoimidazole synthase (EC 6.3.3.1), encoded by 1221256.3.2489_8.peg.
- 5-amino-1-(5-phospho-D-ribosyl)imidazole + ATP + Bicarbonate → 5-amino-1-(5-phospho-D-ribosyl)imidazole-4-carboxylate + ADP + H+ + phosphate in the cytosol. Phosphoribosylaminoimidazole carboxylase (EC 4.1.1.21), encoded by 1221256.3.1819_9.peg.
- 5-amino-1-(5-phospho-D-ribosyl)imidazole-4-carboxylate + L-aspartate + ATP → (S)-2-[5-Amino-1-(5-phospho-D-ribosyl)imidazole-4-carboxamido]succinate + ADP + H+ + phosphate in the cytosol. phosphoribosylaminoimidazolesuccinocarboxamide synthase (EC 6.3.2.6), encoded by 1221256.3.686_10.peg.
- ATP + Formate + N1-(5-Phospho-D-ribosyl)glycinamide → ADP + N2-Formyl-N1-(5-phospho-D-ribosyl)glycinamide + H+ + phosphate in the cytosol. GAR transformylase-T (EC 2.1.2.-), encoded by B752_RS0100690.

Genes: B752_RS0106555, 1221256.3.2402_12.peg, 1221256.3.1819_9.peg, 1221256.3.122_4.peg, 1221256.3.2490_3.peg, B752_RS0100690, 1221256.3.2602.peg, 1221256.3.2403.peg, 1221256.3.2489_8.peg, 1221256.3.686_10.peg, 1221256.3.1127_5_6.peg